Propanoate metabolism in Lacticaseibacillus casei
Subsystem of Lactobacillus casei strain P3 (Tjmoutinho/Lactobacillus), a genome-scale metabolic model of Lacticaseibacillus casei. It holds 8 reactions and 11 genes.
The model file names no subsystems; reactions are grouped by the subsystem or pathway that their identifiers have in BiGG, VMH, KEGG or MetaCyc, so a group may be only a fragment of its pathway.

1. (S)-2-Methyl-3-oxopropanoyl-CoA:pyruvate carboxyltransferase, EC 2.1.3.1
   Pyruvate + D-methylmalonyl-CoA <=> Oxaloacetate + Propionyl-CoA  (cytosol)
   Genes: 1582__SBML_DOThSBML_DOT__peg_._547

2. Malonyl-CoA:pyruvate carboxytransferase, EC 2.1.3.1
   Pyruvate + Malonyl-CoA <=> Acetyl-CoA + Oxaloacetate  (cytosol)
   Genes: 1582__SBML_DOThSBML_DOT__peg_._547

3. propanoyl-CoA:formate C-propanoyltransferase, EC 2.3.1.-, 2.3.1.54
   CoA + 2-Oxobutyrate <=> Formate + Propionyl-CoA  (cytosol)
   Genes: 1582__SBML_DOThSBML_DOT__peg_._1043

4. propanoyl-CoA:phosphate propanoyltransferase, EC 2.3.1.-, 2.3.1.222, 2.3.1.8
   Phosphate + Propionyl-CoA <=> CoA + Propionyl phosphate  (cytosol)
   Genes: 1582__SBML_DOThSBML_DOT__peg_._2514

5. ATP:propanoate phosphotransferase, EC 2.7.2.1, 2.7.2.15
   ATP + Propionate <=> ADP + Propionyl phosphate  (cytosol)
   Genes: 1582__SBML_DOThSBML_DOT__peg_._1885 or 1582__SBML_DOThSBML_DOT__peg_._951

6. 3-oxopropanoate:NADP+ oxidoreductase (CoA-malonylating), EC 1.2.1.-, 1.2.1.18, 1.2.1.75
   NADP + CoA + 3-Oxopropanoate <=> NADPH + H+ + Malonyl-CoA  (cytosol)
   Genes: 1582__SBML_DOThSBML_DOT__peg_._1503

7. (S)-Methylmalonyl-CoA hydrolase, EC 3.1.2.17
   H2O + D-methylmalonyl-CoA <=> CoA + H+ + Methylmalonate  (cytosol)
   Genes: 1582__SBML_DOThSBML_DOT__peg_._1598

8. 2-Hydroxybutyrate:NAD+ oxidoreductase, EC 1.1.1.27
   NAD + 2-Hydroxybutyrate <=> NADH + H+ + 2-Oxobutyrate  (cytosol)
   Genes: 1582__SBML_DOThSBML_DOT__peg_._1132 or 1582__SBML_DOThSBML_DOT__peg_._1402 or 1582__SBML_DOThSBML_DOT__peg_._259 or 1582__SBML_DOThSBML_DOT__peg_._859